One subsystem of AGORA2 Salmonella enterica subsp enterica serovar Newport str CVM 19443, a genome-scale metabolic model of Salmonella enterica subsp enterica serovar Newport str CVM 19443, version 2.01: 8 reactions and 10 genes.

- 4-hydroxybenzoate + H+ <-> CO2 + Phenol in the cytosol. 4 hydroxybenzoate carboxy lyase phenol forming, encoded by SEEN443_RS45205.
- Aryl dialkyl phosphate + H2O <-> Dialkyl phosphate + H+ + Phenol in the cytosol. Aryl dialkyl phosphate hydrolase, encoded by SEEN443_RS31665 or WP_001530701.1.
- 4-nitrophenyl phosphate(2-) + H2O -> H+ + phosphate + 4-Hydroxynitrobenzene, p-Nitrophenol in the cytosol. 4-Nitrophenyl phosphate phosphohydrolase (EC 3.1.3.1, 3.1.3.2, 3.1.3.41), encoded by WP_000217910.1 or WP_000985570.1 or WP_031606651.1.
- anthranilate + ATP <-> N-Adenylylanthranilate + Diphosphate in the cytosol. ATP:anthranilate N-adenylyltransferase, encoded by SEEN443_RS27505.
- 4-Aminobenzoate + 2 H+ + NADPH + O2 -> 4-Aminophenol + CO2 + H2O + NADP+ in the cytosol. 4-aminobenzoate,NADPH:oxygen oxidoreductase (1-hydroxylating, decarboxylating), encoded by SEEN443_RS37415.
- 4-Aminobenzoate + 2 H+ + NADH + O2 -> 4-Aminophenol + CO2 + H2O + NAD+ in the cytosol. 4-aminobenzoate,NADH:oxygen oxidoreductase (1-hydroxylating, decarboxylating), encoded by SEEN443_RS37415.
- Benzamide + H2O -> benzoate + Ammonium in the cytosol. Acylamide aminohydrolase (EC 3.5.1.4), encoded by SEEN443_RS38785.
- Dihydrophloroglucinol + H2O <-> 3-Hydroxy-5-oxohexanoate + H+ in the cytosol. Dihydrophloroglucinol hydrolase, encoded by SEEN443_RS33815.

Genes: SEEN443_RS45205, WP_000217910.1, WP_000985570.1, WP_031606651.1, SEEN443_RS27505, SEEN443_RS37415, SEEN443_RS31665, WP_001530701.1, SEEN443_RS38785, SEEN443_RS33815

Subsystem: Aminobenzoate degradation